Terpenoid backbone biosynthesis in Lactiplantibacillus plantarum
Subsystem of Lactobacillus plantarum strain RI-393 (Tjmoutinho/Lactobacillus), a genome-scale metabolic model of Lactiplantibacillus plantarum. It holds 9 reactions and 13 genes.
The model file names no subsystems; reactions are grouped by the subsystem or pathway that their identifiers have in BiGG, VMH, KEGG or MetaCyc, so a group may be only a fragment of its pathway.

1. ATP:(R)-mevalonate 5-phosphotransferase, EC 2.7.1.36
   ATP + Mevalonic acid ⇌ ADP + H+ + 5-phosphomevalonate  (cytosol)
   Genes: 1590_._620_._peg_._2268 or (1590_._620_._peg_._2506 or 1590_._620_._peg_._710 or 1590_._620_._peg_._99)

2. ATP:(R)-5-phosphomevalonate phosphotransferase, EC 2.7.4.2
   ATP + H+ + 5-phosphomevalonate ⇌ ADP + 5-diphosphomevalonate  (cytosol)
   Genes: 1590_._620_._peg_._2270

3. ATP:(R)-5-diphosphomevalonate carboxy-lyase (adding ATP; isopentenyl-diphosphate-forming), EC 4.1.1.33
   ATP + 5-diphosphomevalonate → ADP + Phosphate + CO2 + Isopentenyldiphosphate  (cytosol)
   Genes: 1590_._620_._peg_._2269

4. trans,trans-Farnesyl-diphosphate:isopentenyl-diphosphate farnesyltranstransferase, EC 2.5.1.29
   Isopentenyldiphosphate + Farnesyldiphosphate → PPi + H+ + Geranylgeranyl diphosphate  (cytosol)
   Genes: (1590_._620_._peg_._1542 or 1590_._620_._peg_._258) or 1590_._620_._peg_._1543

5. Isopentenyl-diphosphate delta3-delta2-isomerase, EC 5.3.3.2
   Isopentenyldiphosphate ⇌ DMAPP  (cytosol)
   Genes: 1590_._620_._peg_._2271

6. Dimethylallyl-diphosphate:isopentenyl-diphosphate, EC 2.5.1.1
   Isopentenyldiphosphate + DMAPP → PPi + H+ + Geranyldiphosphate  (cytosol)
   Genes: 1590_._620_._peg_._1941

7. Geranyl-diphosphate:isopentenyl-diphosphate geranyltrans-transferase, EC 2.5.1.10
   Isopentenyldiphosphate + Geranyldiphosphate → PPi + H+ + Farnesyldiphosphate  (cytosol)
   Genes: 1590_._620_._peg_._1941 or 1590_._620_._peg_._1941

8. Undecaprenyl diphosphate synthase, EC 2.5.1.31
   8 Isopentenyldiphosphate + Farnesyldiphosphate ⇌ 8 PPi + 8 H+ + Bactoprenyl diphosphate  (cytosol)
   Genes: 1590_._620_._peg_._2819

9. (R)-Mevalonate:NAD+ oxidoreductase (CoA-acetylating), EC 1.1.1.88
   2 NAD + CoA + Mevalonic acid ⇌ 2 NADH + 2 H+ + HMG-CoA  (cytosol)
   Genes: 1590_._620_._peg_._926

Genes: 1590_._620_._peg_._1542, 1590_._620_._peg_._258, 1590_._620_._peg_._1543, 1590_._620_._peg_._2271, 1590_._620_._peg_._2269, 1590_._620_._peg_._2268, 1590_._620_._peg_._2506, 1590_._620_._peg_._710, 1590_._620_._peg_._99, 1590_._620_._peg_._926, 1590_._620_._peg_._1941, 1590_._620_._peg_._2270, 1590_._620_._peg_._2819